Inositol phosphate metabolism in Pseudomonas fluorescens R124
Subsystem of AGORA2 Pseudomonas fluorescens R124, a genome-scale metabolic model of Pseudomonas fluorescens R124, version 2.01. It holds 3 reactions and 1 gene.
Reactions are grouped by the subsystem they have in other AGORA2 strains.

1. Myo-Inositol 1-Phosphatase, EC 3.1.3.25
   H2O + 1D-myo-inositol 1-phosphate(2-) => myo-inositol + phosphate  (cytoplasm)
   Genes: I1A_RS22175
   Rhea 27673; KEGG R01185; MetaNetX MNXR101570

2. Myo-Inositol 3-Phosphatase, EC 3.1.3.25
   H2O + 1D-myo-inositol 3-phosphate(2-) => myo-inositol + phosphate  (cytoplasm)
   Genes: I1A_RS22175
   Rhea 30742; KEGG R01187; MetaNetX MNXR101574

3. Myo-Inositol 4-Phosphatase, EC 3.1.3.25
   H2O + 1D-myo-inositol 4-phosphate(2-) => myo-inositol + phosphate  (cytoplasm)
   Genes: I1A_RS22175
   Rhea 30738; KEGG R01186; MetaNetX MNXR101579